KBase model GCF_000319575.2: One carbon pool by folate
Organism: Spiribacter salinus M19-40
8 reactions and 7 genes.
The model file names no subsystems; reactions are grouped by the subsystem or pathway that their identifiers have in BiGG, VMH, KEGG or MetaCyc, so a group may be only a fragment of its pathway.

1. 5-methyltetrahydrofolate:NADP+ oxidoreductase (rxn00910_c0), EC 1.5.1.20
   NADP + 5-Methyltetrahydrofolate <=> NADPH + H+ + 5-10-Methylenetetrahydrofolate  (cytosol)
   Genes: SPISAL_RS00880 and SPISAL_RS05135
   KEGG R01224

2. 5,10-methylenetetrahydrofolate:NADP+ oxidoreductase (rxn00907_c0), EC 1.5.1.5
   NADP + 5-10-Methylenetetrahydrofolate <=> NADPH + 5-10-Methenyltetrahydrofolate  (cytosol)
   Genes: SPISAL_RS02820
   KEGG R01220

3. 5,10-Methenyltetrahydrofolate 5-hydrolase(decyclizing) (rxn01211_c0), EC 3.5.4.9
   H2O + 5-10-Methenyltetrahydrofolate <=> H+ + 10-Formyltetrahydrofolate  (cytosol)
   Genes: SPISAL_RS00850 or SPISAL_RS02820
   KEGG R01655

4. Formate:tetrahydrofolate ligase (ADP-forming) (rxn00690_c0), EC 6.3.4.3
   ATP + Formate + Tetrahydrofolate <=> ADP + Phosphate + 10-Formyltetrahydrofolate  (cytosol)
   Genes: SPISAL_RS00850
   KEGG R00943

5. 5-methyltetrahydrofolate:NAD+ oxidoreductase (rxn04954_c0), EC 1.5.1.20
   NAD + 5-Methyltetrahydrofolate <=> NADH + H+ + 5-10-Methylenetetrahydrofolate  (cytosol)
   Genes: SPISAL_RS00880 and SPISAL_RS05135
   KEGG R07168

6. 5-Formyltetrahydrofolate cyclo-ligase (ADP-forming) (rxn01653_c0), EC 6.3.3.2
   ATP + 5-Formyltetrahydrofolate => ADP + Phosphate + 5-10-Methenyltetrahydrofolate  (cytosol)
   Genes: SPISAL_RS08340
   KEGG R02301

7. 5,6,7,8-Tetrahydrofolate:NADP+ oxidoreductase (rxn00686_c0), EC 1.5.1.3
   NADP + Tetrahydrofolate <=> NADPH + H+ + Dihydrofolate  (cytosol)
   Genes: SPISAL_RS04050 or SPISAL_RS08375
   KEGG R00939

8. Dihydrofolate:NADP+ oxidoreductase (rxn01602_c0), EC 1.5.1.3
   NADP + Dihydrofolate <=> NADPH + H+ + Folate  (cytosol)
   Genes: SPISAL_RS04050 or SPISAL_RS08375
   KEGG R02236

Genes: SPISAL_RS00880, SPISAL_RS05135, SPISAL_RS02820, SPISAL_RS00850, SPISAL_RS08340, SPISAL_RS04050, SPISAL_RS08375